Lactobacillus johnsonii strain 117x (Tjmoutinho/Lactobacillus): Valine, leucine and isoleucine degradation
Organism: Lactobacillus johnsonii
3 reactions and 1 gene.
The model file names no subsystems; reactions are grouped by the subsystem or pathway that their identifiers have in BiGG, VMH, KEGG or MetaCyc, so a group may be only a fragment of its pathway.

reaction | equation | compartment | EC | gene rule | PMID
rxn00676_c: acetyl-CoA:propanoyl-CoA 2-C-acetyltransferase | Acetyl-CoA + Propionyl-CoA <-> CoA + 2-Methylacetoacetyl-CoA | cytosol | 2.3.1.16, 2.3.1.9 | 33959_._332_._peg_._1021 | -
rxn01575_c: L-Isoleucine:2-oxoglutarate aminotransferase | 2-Oxoglutarate + L-Isoleucine -> L-Glutamate + 3MOP | cytosol | 2.6.1.42 | - | -
rxn00806_c: L-Leucine:2-oxoglutarate aminotransferase | 2-Oxoglutarate + L-Leucine -> L-Glutamate + 4MOP | cytosol | 2.6.1.42, 2.6.1.6, 2.6.1.67 | - | -